One subsystem of IAI1 (AuReMe/MeneVal), a genome-scale metabolic model of an organism or community that the file does not name: 10 reactions and 21 genes.

1. aconitate hydratase 1
   citrate <-> cis-aconitate + H2O  (cytosol)
   Genes: (ECIAI1_1299) or (ECIAI1_0116) or (ECIAI1_0741)

2. cis-aconitate hydratase
   cis-aconitate + H2O <-> D-threo-isocitrate  (cytosol)
   Genes: (ECIAI1_1299) or (ECIAI1_0116) or (ECIAI1_0741)

3. isocitrate dehydrogenase, specific for NADP+; e14 prophage
   D-threo-isocitrate + NADP+ <-> 2-oxoglutarate + CO2 + NADPH  (cytosol)
   Genes: ECIAI1_1174

4. fumarate hydratase (fumarase C),aerobic Class II
   (S)-malate <-> H2O + fumarate  (cytosol)
   Genes: (ECIAI1_1663) or (ECIAI1_4352) or (ECIAI1_1662)

5. fumarate reductase (anaerobic)
   a menaquinol + fumarate <-> a menaquinone + succinate  (cytosol)
   Genes: (ECIAI1_4391) or (ECIAI1_4389) or (ECIAI1_4390) or (ECIAI1_4388)

6. succinyl-CoA synthetase
   succinate + CoA + ATP <-> succinyl-CoA + ADP + phosphate  (cytosol)
   Genes: (ECIAI1_0701) or (ECIAI1_0702)

7. malate dehydrogenase, NAD(P)-binding
   (S)-malate + NAD+ <-> oxaloacetate + NADH + H+  (cytosol)
   Genes: (ECIAI1_3378) or (ECIAI1_0839) or (ECIAI1_1483) or (ECIAI1_2294) or (ECIAI1_3742)

8. phosphoenolpyruvate synthase
   H2O + ATP + pyruvate <-> 2 H+ + phosphate + phosphoenolpyruvate + AMP  (cytosol)
   Genes: ECIAI1_1756

9. phosphoenolpyruvate carboxylase
   phosphoenolpyruvate + hydrogencarbonate -> phosphate + oxaloacetate  (cytosol)
   Genes: ECIAI1_4164

10. pyruvate oxidoreductase
   2 an oxidized ferredoxin [iron-sulfur] cluster + pyruvate + CoA <-> acetyl-CoA + CO2 + H+ + 2 a reduced ferredoxin [iron-sulfur] cluster  (cytosol)
   Genes: ECIAI1_1034

Genes: ECIAI1_1299, ECIAI1_0116, ECIAI1_0741, ECIAI1_1663, ECIAI1_4352, ECIAI1_1662, ECIAI1_1174, ECIAI1_3378, ECIAI1_0839, ECIAI1_1483, ECIAI1_2294, ECIAI1_3742, ECIAI1_4164, ECIAI1_1756, ECIAI1_1034, ECIAI1_4391, ECIAI1_4389, ECIAI1_4390, ECIAI1_4388, ECIAI1_0701, ECIAI1_0702

Subsystem: reductive TCA cycle I